380_genome (pavan-kumar-s/community_modelling): NAD phosphorylation and transhydrogenation
Organism: an organism or community that the file does not name
6 reactions and 1 gene.

1. ATP:NAD+ 2'-phosphotransferase (rxn00077_c0), EC 2.7.1.23
   ATP + NAD -> H+ + ADP + NADP  (cytosol)
   Genes: NODE_7_322646_323467
   KEGG R00104; MetaNetX MNXR101882

2. NAD kinase (GTP) (rxn10056_c0), EC 2.7.1.23
   NAD + GTP -> H+ + NADP + GDP  (cytosol)
   Genes: NODE_7_322646_323467

3. NAD kinase (dATP) (rxn10057_c0), EC 2.7.1.23
   NAD + dATP -> H+ + NADP + dADP  (cytosol)
   Genes: NODE_7_322646_323467

4. NAD kinase (dGTP) (rxn10058_c0), EC 2.7.1.23
   NAD + dGTP -> H+ + NADP + dGDP  (cytosol)
   Genes: NODE_7_322646_323467

5. NAD kinase (dCTP) (rxn10059_c0), EC 2.7.1.23
   NAD + dCTP -> H+ + NADP + dCDP  (cytosol)
   Genes: NODE_7_322646_323467

6. NAD kinase (dTTP) (rxn10060_c0), EC 2.7.1.23
   NAD + TTP -> H+ + NADP + dTDP  (cytosol)
   Genes: NODE_7_322646_323467